Purine synthesis in Streptococcus pneumoniae GA47283
Subsystem of AGORA2 Streptococcus pneumoniae GA47283, a genome-scale metabolic model of Streptococcus pneumoniae GA47283, version 2.01. It holds 11 reactions and 10 genes.

1. adenylsuccinate lyase, EC 4.3.2.2
   N6-(1,2-Dicarboxyethyl)-AMP <-> AMP + Fumarate  (cytosol)
   Genes: SPAR91_RS04275
   Rhea 16856; KEGG R01083; MetaNetX MNXR95493

2. adenylosuccinate lyase, EC 4.3.2.2
   (S)-2-[5-Amino-1-(5-phospho-D-ribosyl)imidazole-4-carboxamido]succinate <-> 5-Amino-1-(5-Phospho-D-ribosyl)imidazole-4-carboxamide + Fumarate  (cytosol)
   Genes: SPAR91_RS04275
   MetaNetX MNXR95494

3. Phosphoribosylaminoimidazolecarboxamide Formyltransferase, EC 2.1.2.3
   10-Formyltetrahydrofolate + 5-Amino-1-(5-Phospho-D-ribosyl)imidazole-4-carboxamide <-> 5-Formamido-1-(5-phospho-D-ribosyl)imidazole-4-carboxamide + 5,6,7,8-Tetrahydrofolate  (cytosol)
   Genes: 760832.3.36_12.peg
   Rhea 22195; KEGG R04560; MetaNetX MNXR95639

4. IMP Cyclohydrolase, EC 2.1.2.3, 3.5.4.10
   H2O + IMP <-> 5-Formamido-1-(5-phospho-D-ribosyl)imidazole-4-carboxamide  (cytosol)
   Genes: 760832.3.36_12.peg
   Rhea 18448; KEGG R01127; MetaNetX MNXR100783

5. Glutamine Phosphoribosyldiphosphate Amidotransferase, EC 2.4.2.14
   L-glutamine + H2O + 5-Phospho-alpha-D-ribose 1-diphosphate -> L-glutamate + Diphosphate + 5-Phospho-beta-D-ribosylamine  (cytosol)
   Genes: 760832.3.32.peg
   Rhea 14908; KEGG R01072; MetaNetX MNXR100287

6. phosphoribosylglycinamide synthetase, EC 6.3.4.13
   ATP + Glycine + 5-Phospho-beta-D-ribosylamine -> ADP + N1-(5-Phospho-D-ribosyl)glycinamide + H+ + phosphate  (cytosol)
   Genes: 760832.3.37.peg
   MetaNetX MNXR69784

7. phosphoribosylglycinamide formyltransferase, irreversible, EC 2.1.2.2
   10-Formyltetrahydrofolate + N1-(5-Phospho-D-ribosyl)glycinamide -> N2-Formyl-N1-(5-phospho-D-ribosyl)glycinamide + H+ + 5,6,7,8-Tetrahydrofolate  (cytosol)
   Genes: 760832.3.34_3.peg
   MetaNetX MNXR2551

8. Phosphoribosylformylglycinamidine Synthase, EC 6.3.5.3
   ATP + N2-Formyl-N1-(5-phospho-D-ribosyl)glycinamide + L-glutamine + H2O -> ADP + 2-(Formamido)-N1-(5-phospho-D-ribosyl)acetamidine + L-glutamate + H+ + phosphate  (cytosol)
   Genes: 760832.3.31_5_6.peg or 760832.3.31_5_6.peg
   MetaNetX MNXR103165

9. phosphoribosylaminoimidazole synthase, EC 6.3.3.1
   ATP + 2-(Formamido)-N1-(5-phospho-D-ribosyl)acetamidine -> ADP + 5-amino-1-(5-phospho-D-ribosyl)imidazole + 2 H+ + phosphate  (cytosol)
   Genes: 760832.3.33_8.peg
   MetaNetX MNXR103157

10. Phosphoribosylaminoimidazole carboxylase, EC 4.1.1.21
   5-amino-1-(5-phospho-D-ribosyl)imidazole + ATP + Bicarbonate -> 5-amino-1-(5-phospho-D-ribosyl)imidazole-4-carboxylate + ADP + H+ + phosphate  (cytosol)
   Genes: 760832.3.39_22.peg or 760832.3.40_9.peg
   MetaNetX MNXR79878

11. phosphoribosylaminoimidazolesuccinocarboxamide synthase, EC 6.3.2.6
   5-amino-1-(5-phospho-D-ribosyl)imidazole-4-carboxylate + L-aspartate + ATP -> (S)-2-[5-Amino-1-(5-phospho-D-ribosyl)imidazole-4-carboxamido]succinate + ADP + H+ + phosphate  (cytosol)
   Genes: 760832.3.30_10.peg
   MetaNetX MNXR103158

Genes: SPAR91_RS04275, 760832.3.36_12.peg, 760832.3.39_22.peg, 760832.3.40_9.peg, 760832.3.34_3.peg, 760832.3.32.peg, 760832.3.37.peg, 760832.3.33_8.peg, 760832.3.30_10.peg, 760832.3.31_5_6.peg